BiGGr 562_19211: Cysteine Metabolism
Organism: Escherichia coli (genome 562.19211)
12 reactions and 20 genes.
The model file names no subsystems; reactions are grouped by the subsystem or pathway that their identifiers have in BiGG, VMH, KEGG or MetaCyc, so a group may be only a fragment of its pathway.

1. Sulfate adenyltransferase, EC 2.7.7.4
   ATP(4-) + GTP(4-) + H2O + sulfate -> 5'-adenylyl sulfate(2-) + GDP(3-) + phosphate + diphosphate(3-)  (cytosol)
   Genes: DFKJHPJM_01014 and DFKJHPJM_01015

2. adenylyl-sulfate kinase, EC 2.7.1.25
   5'-adenylyl sulfate(2-) + ATP(4-) -> ADP(3-) + hydron + 3'-phosphonato-5'-adenylyl sulfate(4-)  (cytosol)
   Genes: DFKJHPJM_01016
   Rhea 24152

3. sulfite reductase (NADPH2), EC 1.8.1.2
   5 hydron + 3 NADPH(4-) + sulfite -> 3 H2O + hydrogen sulfide + 3 NADP(3-)  (cytosol)
   Genes: DFKJHPJM_01002 and DFKJHPJM_01003

4. cysteine synthase, EC 2.5.1.47, 2.5.1.65
   O-acetyl-L-serine + hydrogen sulfide -> acetate + L-cysteine zwitterion + hydron  (cytosol)
   Genes: DFKJHPJM_01308 or DFKJHPJM_01315
   Rhea 14829

5. Cysteine Desulfhydrase, EC 4.4.1.1, 4.4.1.28, 4.4.1.8
   L-cysteine zwitterion + H2O -> hydrogen sulfide + ammonium + pyruvate  (cytosol)
   Genes: DFKJHPJM_00733 or DFKJHPJM_00037
   Rhea 24931

6. cysteine transaminase irreversible, EC 2.6.1.1, 2.6.1.3
   2-oxoglutarate(2-) + L-cysteine zwitterion -> L-glutamate(1-) + 3-mercaptopyruvate  (cytosol)
   Genes: DFKJHPJM_02743
   Rhea 17441

7. 3-mercaptopyruvate sulfurtransferase, EC 2.8.1.2
   hydrogen cyanide + 3-mercaptopyruvate -> hydron + pyruvate + thiocyanate  (cytosol)
   Genes: DFKJHPJM_01214

8. L-cysteine sulfinic acid desulfurase, EC 4.1.1.12, 4.4.1.1
   3-sulfinato-L-alaninate(2-) + 2 hydron -> L-alanine + sulfur dioxide  (cytosol)
   Genes: DFKJHPJM_00953 or DFKJHPJM_02060

9. serine O-acetyltransferase, EC 2.3.1.30
   acetyl-CoA(4-) + L-serine <-> O-acetyl-L-serine + coenzyme A(4-)  (cytosol)
   Genes: DFKJHPJM_00139
   Rhea 24560

10. 3',5'-bisphosphate nucleotidase, EC 3.1.3.7, 3.1.3.97
   H2O + adenosine 3',5'-bismonophosphate(4-) -> adenosine 5'-monophosphate(2-) + phosphate  (cytosol)
   Genes: DFKJHPJM_03961
   Rhea 10040

11. alanyl aminopeptidase (cys-gly), EC 3.4.11.1, 3.4.11.2, 3.4.11.23
   L-cysteinylglycine zwitterion + H2O -> L-cysteine zwitterion + glycine  (cytosol)
   Genes: DFKJHPJM_02739 or DFKJHPJM_03921 or DFKJHPJM_01212 or DFKJHPJM_03496
   Rhea 28783

12. D-cysteine desulfhydrase, EC 4.4.1.15
   D-cysteine zwitterion + H2O -> hydrogen sulfide + ammonium + pyruvate  (cytosol)
   Genes: DFKJHPJM_01803
   Rhea 11268